Pathway: Toluene degradation - Rahnella aquatilis HX2
KEGG pathway raa00623
Organism: Rahnella aquatilis HX2 (Prokaryotes > Bacteria > Enterobacteria > Rahnella)
The steps and any description are KEGG's general ones. This genome's genes are matched to them by orthology.
Class: Metabolism > Xenobiotics biodegradation and metabolism

Reactions
- 3-Chloro-2-methyldienelactone => 3-Chloro-2-methylmaleylacetate. 3-Chloro-2-methyldienelactone + H2O <=> 3-Chloro-2-methylmaleylacetate (R09220, EC 3.1.1.45). Catalysed by carboxymethylenebutenolidase: Q7S_21170.
- 2-Chloro-5-methyl-cis-dienelactone => 2-Chloro-5-methylmaleylacetate. 2-Chloro-5-methyl-cis-dienelactone + H2O <=> 2-Chloro-5-methylmaleylacetate (R09222, EC 3.1.1.45). Catalysed by carboxymethylenebutenolidase: Q7S_21170.
